A KEGG organism pathway
Organism: Ciconia boyciana (Oriental stork) (Eukaryotes > Animals > Birds > other Neoaves)
The steps and any description are KEGG's general ones. This genome's genes are matched to them by orthology.
Only part of this genome's gene assignments is listed here. (part 2 of 13)

[Reaction sequence 5]
(9) (GlcNAc)2 (Man)6 (PP-Dol)1 <=> (GlcNAc)2 (Man)7 (PP-Dol)1. Dolichyl phosphate D-mannose + G10595 <=> Dolichyl phosphate + G10596 (R06259, EC 2.4.1.259). Catalysed by alpha-1,2-mannosyltransferase: ALG9 (140661784).
(10) (GlcNAc)2 (Man)7 (PP-Dol)1 <=> (GlcNAc)2 (Man)8 (PP-Dol)1. Dolichyl phosphate D-mannose + G10596 <=> Dolichyl phosphate + G10597 (R06260, EC 2.4.1.260). Catalysed by alpha-1,6-mannosyltransferase: ALG12 (140651235).
(11) (GlcNAc)2 (Man)8 (PP-Dol)1 <=> (GlcNAc)2 (Man)9 (PP-Dol)1. Dolichyl phosphate D-mannose + G10597 <=> Dolichyl phosphate + G00007 (R06261, EC 2.4.1.261). Catalysed by alpha-1,2-mannosyltransferase: ALG9.
(12) From the substrate of step 1: Dolichyl phosphate <=> Dolichyl beta-D-glucosyl phosphate. UDP-glucose + Dolichyl phosphate <=> UDP + Dolichyl beta-D-glucosyl phosphate (R01005, EC 2.4.1.117). Catalysed by dolichyl-phosphate beta-glucosyltransferase: ALG5 (140646428).
(13) Dolichyl beta-D-glucosyl phosphate + (GlcNAc)2 (Man)9 (PP-Dol)1 <=> (Glc)1 (GlcNAc)2 (Man)9 (PP-Dol)1. Dolichyl D-glucosyl phosphate + G00007 <=> Dolichyl phosphate + G10598 (R06262, EC 2.4.1.267). Catalysed by alpha-1,3-glucosyltransferase: ALG6 (140654665).
(14) (Glc)1 (GlcNAc)2 (Man)9 (PP-Dol)1 <=> (Glc)2 (GlcNAc)2 (Man)9 (PP-Dol)1. Dolichyl D-glucosyl phosphate + G10598 <=> Dolichyl phosphate + G10599 (R06263, EC 2.4.1.265). Catalysed by alpha-1,3-glucosyltransferase: ALG8 (140646620).
(15) (Glc)2 (GlcNAc)2 (Man)9 (PP-Dol)1 <=> (Glc)3 (GlcNAc)2 (Man)9 (PP-Dol)1. Dolichyl D-glucosyl phosphate + G10599 <=> Dolichyl phosphate + G00008 (R06264, EC 2.4.1.256). Catalysed by alpha-1,2-glucosyltransferase: ALG10 (140651024).

[Reaction sequence 6]
(1) Acetyl-CoA + Oxaloacetate <=> Citrate. Citrate + CoA <=> Acetyl-CoA + H2O + Oxaloacetate (R00351, EC 2.3.3.1). Catalysed by citrate synthase: CS (140644575).
(2) Citrate <=> Isocitrate. Citrate <=> cis-Aconitate + H2O (R01325, EC 4.2.1.3). Catalysed by aconitate hydratase: ACO1 (140651263), ACO2 (140654639). Then: Isocitrate <=> cis-Aconitate + H2O (R01900, EC 4.2.1.3). Catalysed by aconitate hydratase: ACO1, ACO2. Alternatively: Citrate <=> Isocitrate (R01324, EC 4.2.1.3). Catalysed by aconitate hydratase: ACO1, ACO2.
(3) Isocitrate <=> 2-Oxoglutarate. Isocitrate + NADP+ <=> Oxalosuccinate + NADPH + H+ (R01899, EC 1.1.1.42). Catalysed by isocitrate dehydrogenase: IDH2 (140655119), IDH1 (140657505). Then: Oxalosuccinate <=> 2-Oxoglutarate + CO2 (R00268, EC 1.1.1.42). Catalysed by isocitrate dehydrogenase: IDH2, IDH1. Alternatively: Isocitrate + NADP+ <=> 2-Oxoglutarate + CO2 + NADPH + H+ (R00267, EC 1.1.1.42). Catalysed by isocitrate dehydrogenase: IDH2, IDH1. Alternatively: Isocitrate + NAD+ <=> 2-Oxoglutarate + CO2 + NADH + H+ (R00709, EC 1.1.1.41). Catalysed by isocitrate dehydrogenase (NAD+): IDH3G (140645506), IDH3B (140652188), IDH3A (140656113).
(4) 2-Oxoglutarate + Enzyme N6-(lipoyl)lysine => [Dihydrolipoyllysine-residue succinyltransferase] S-succinyldihydrolipoyllysine. 2-Oxoglutarate + Thiamin diphosphate <=> 3-Carboxy-1-hydroxypropyl-ThPP + CO2 (R00621, EC 1.2.4.2). Catalysed by 2-oxoglutarate dehydrogenase E1 component: OGDH (140643947), OGDHL (140655538). Then: 3-Carboxy-1-hydroxypropyl-ThPP + Enzyme N6-(lipoyl)lysine <=> [Dihydrolipoyllysine-residue succinyltransferase] S-succinyldihydrolipoyllysine + Thiamin diphosphate (R03316, EC 1.2.4.2). Catalysed by 2-oxoglutarate dehydrogenase E1 component: OGDH, OGDHL. Alternatively: 2-Oxoglutarate + Enzyme N6-(lipoyl)lysine <=> [Dihydrolipoyllysine-residue succinyltransferase] S-succinyldihydrolipoyllysine + CO2 (R01700, EC 1.2.4.2). Catalysed by 2-oxoglutarate dehydrogenase E1 component: OGDH, OGDHL.
(5) [Dihydrolipoyllysine-residue succinyltransferase] S-succinyldihydrolipoyllysine => Succinyl-CoA + Enzyme N6-(dihydrolipoyl)lysine. Succinyl-CoA + Enzyme N6-(dihydrolipoyl)lysine <=> CoA + [Dihydrolipoyllysine-residue succinyltransferase] S-succinyldihydrolipoyllysine (R02570, EC 2.3.1.61). Catalysed by 2-oxoglutarate dehydrogenase E2 component (dihydrolipoamide succinyltransferase): DLST (140653171).
(6) Enzyme N6-(dihydrolipoyl)lysine <=> Enzyme N6-(lipoyl)lysine. Enzyme N6-(dihydrolipoyl)lysine + NAD+ <=> Enzyme N6-(lipoyl)lysine + NADH + H+ (R07618, EC 1.8.1.4). Catalysed by dihydrolipoyl dehydrogenase: DLD (140650921).
(7) Succinyl-CoA <=> Succinate. GTP + Succinate + CoA <=> GDP + Orthophosphate + Succinyl-CoA (R00432, EC 6.2.1.4). Catalysed by succinyl-CoA synthetase alpha subunit: SUCLG1 (140652118); succinyl-CoA synthetase beta subunit: SUCLA2 (140646373), SUCLG2 (140658188). Alternatively: ITP + Succinate + CoA <=> IDP + Orthophosphate + Succinyl-CoA (R00727, EC 6.2.1.4). Catalysed by succinyl-CoA synthetase alpha subunit: SUCLG1; succinyl-CoA synthetase beta subunit: SUCLA2, SUCLG2.
(8) Succinate <=> Fumarate. Quinone + Succinate <=> Hydroquinone + Fumarate (R02164, EC 1.3.5.1). Catalysed by succinate dehydrogenase (ubiquinone) flavoprotein subunit: SDHA (140647854); succinate dehydrogenase (ubiquinone) iron-sulfur subunit: SDHB (140661618); succinate dehydrogenase (ubiquinone) cytochrome b560 subunit: SDHC (140644079); succinate dehydrogenase (ubiquinone) membrane anchor subunit: SDHD (140661938).
(9) Fumarate <=> (S)-Malate. (S)-Malate <=> Fumarate + H2O (R01082, EC 4.2.1.2). Catalysed by fumarate hydratase, class II: FH (140647857).
(10) (S)-Malate <=> Oxaloacetate. (S)-Malate + NAD+ <=> Oxaloacetate + NADH + H+ (R00342, EC 1.1.1.37). Catalysed by malate dehydrogenase: MDH1 (140649724); malate dehydrogenase: MDH2 (140660857).

[Reaction sequence 7]
(1) beta-D-Glucose 6-phosphate <=> D-Glucono-1,5-lactone 6-phosphate. beta-D-Glucose 6-phosphate + NADP+ <=> D-Glucono-1,5-lactone 6-phosphate + NADPH + H+ (R02736, EC 1.1.1.363, 1.1.1.49). Catalysed by glucose-6-phosphate 1-dehydrogenase: G6PD (140645539); hexose-6-phosphate dehydrogenase: H6PD (140661587). Alternatively: beta-D-Glucose 6-phosphate + NAD+ <=> D-Glucono-1,5-lactone 6-phosphate + NADH + H+ (R10907, EC 1.1.1.363). Catalysed by glucose-6-phosphate 1-dehydrogenase: G6PD.
(2) D-Glucono-1,5-lactone 6-phosphate <=> 6-Phospho-D-gluconate. D-Glucono-1,5-lactone 6-phosphate + H2O <=> 6-Phospho-D-gluconate (R02035, EC 3.1.1.31). Catalysed by 6-phosphogluconolactonase: PGLS (140645233); hexose-6-phosphate dehydrogenase: H6PD.
(3) 6-Phospho-D-gluconate <=> D-Ribulose 5-phosphate. 6-Phospho-D-gluconate + NADP+ <=> D-Ribulose 5-phosphate + CO2 + NADPH + H+ (R01528, EC 1.1.1.44). Catalysed by 6-phosphogluconate dehydrogenase: PGD (140661747). Alternatively: 6-Phospho-D-gluconate + NAD+ <=> D-Ribulose 5-phosphate + CO2 + NADH + H+ (R10221, EC 1.1.1.343). Catalysed by 6-phosphogluconate dehydrogenase: PGD.
(4) D-Ribulose 5-phosphate <=> D-Xylulose 5-phosphate (R01529, EC 5.1.3.1). Catalysed by ribulose-phosphate 3-epimerase: RPE (140657815).
(5) From the product of step 3: D-Ribulose 5-phosphate <=> D-Ribose 5-phosphate. D-Ribose 5-phosphate <=> D-Ribulose 5-phosphate (R01056, EC 5.3.1.6). Catalysed by ribose 5-phosphate isomerase A: RPIA (140652000).
(6) D-Ribose 5-phosphate + D-Xylulose 5-phosphate <=> Sedoheptulose 7-phosphate + D-Glyceraldehyde 3-phosphate. Sedoheptulose 7-phosphate + D-Glyceraldehyde 3-phosphate <=> D-Ribose 5-phosphate + D-Xylulose 5-phosphate (R01641, EC 2.2.1.1). Catalysed by transketolase: TKT (140657987).
(7) Sedoheptulose 7-phosphate + D-Glyceraldehyde 3-phosphate <=> D-Erythrose 4-phosphate + D-Fructose 6-phosphate (R08575, EC 2.2.1.2). Catalysed by transaldolase: TALDO1 (140652716).
(8) D-Erythrose 4-phosphate + D-Xylulose 5-phosphate <=> D-Fructose 6-phosphate + D-Glyceraldehyde 3-phosphate. D-Fructose 6-phosphate + D-Glyceraldehyde 3-phosphate <=> D-Erythrose 4-phosphate + D-Xylulose 5-phosphate (R01067, EC 2.2.1.1). Catalysed by transketolase: TKT.
(9) D-Fructose 6-phosphate <=> alpha-D-Glucose 6-phosphate. alpha-D-Glucose 6-phosphate <=> D-Fructose 6-phosphate (R13199, EC 5.3.1.9). Catalysed by glucose-6-phosphate isomerase: GPI (140656815).
(10) alpha-D-Glucose 6-phosphate <=> beta-D-Glucose 6-phosphate (R02739, EC 5.3.1.9). Catalysed by glucose-6-phosphate isomerase: GPI.

[Reaction sequence 8]
(1) alpha-D-Glucose <=> alpha-D-Glucose 6-phosphate. ATP + alpha-D-Glucose <=> ADP + alpha-D-Glucose 6-phosphate (R01786, EC 2.7.1.1, 2.7.1.2). Catalysed by hexokinase: 140655336; glucokinase: GCK (140643912). Alternatively: alpha-D-Glucose + ADP <=> alpha-D-Glucose 6-phosphate + AMP (R09085, EC 2.7.1.147). Catalysed by ADP-dependent glucokinase: ADPGK (140656186).
(2) alpha-D-Glucose 6-phosphate <=> D-Fructose 6-phosphate. Reaction R13199 (GPI), as in step 9 of reaction sequence 7.
(3) D-Fructose 6-phosphate <=> D-Fructose 1,6-bisphosphate. ATP + D-Fructose 6-phosphate <=> ADP + D-Fructose 1,6-bisphosphate (R00756, EC 2.7.1.11). Catalysed by 6-phosphofructokinase 1: PFKM (140644558), PFKP (140648518), PFKL (140654525).
(4) D-Fructose 1,6-bisphosphate <=> Glycerone phosphate + D-Glyceraldehyde 3-phosphate (R01068, EC 4.1.2.13). Catalysed by fructose-bisphosphate aldolase, class I: 140645626, ALDOB (140651322), ALDOC (140660922).
(5) Glycerone phosphate <=> D-Glyceraldehyde 3-phosphate. D-Glyceraldehyde 3-phosphate <=> Glycerone phosphate (R01015, EC 5.3.1.1). Catalysed by triosephosphate isomerase (TIM): TPI1 (140659779).
(6) D-Glyceraldehyde 3-phosphate <=> 3-Phospho-D-glyceroyl phosphate. D-Glyceraldehyde 3-phosphate + Orthophosphate + NAD+ <=> 3-Phospho-D-glyceroyl phosphate + NADH + H+ (R01061, EC 1.2.1.12). Catalysed by glyceraldehyde 3-phosphate dehydrogenase (phosphorylating): GAPDH (140659997).
(7) 3-Phospho-D-glyceroyl phosphate <=> 3-Phospho-D-glycerate. ATP + 3-Phospho-D-glycerate <=> ADP + 3-Phospho-D-glyceroyl phosphate (R01512, EC 2.7.2.3). Catalysed by phosphoglycerate kinase: PGK1 (140658576).
(8) 3-Phospho-D-glycerate <=> 2-Phospho-D-glycerate. 2-Phospho-D-glycerate <=> 3-Phospho-D-glycerate (R01518, EC 5.4.2.11). Catalysed by 2,3-bisphosphoglycerate-dependent phosphoglycerate mutase: PGAM1 (140655330); bisphosphoglycerate/phosphoglycerate mutase: BPGM (140657278).
(9) 2-Phospho-D-glycerate <=> Phosphoenolpyruvate. 2-Phospho-D-glycerate <=> Phosphoenolpyruvate + H2O (R00658, EC 4.2.1.11). Catalysed by enolase 1/2/3: ENO3 (140645323), ENO2 (140659729), ENO1 (140661442); enolase 4: ENO4 (140656241).
(10) Phosphoenolpyruvate <=> Pyruvate. ATP + Pyruvate <=> ADP + Phosphoenolpyruvate (R00200, EC 2.7.1.40). Catalysed by pyruvate kinase: PKM (140655300).

[Reaction sequence 9]
(1) Dolichyl phosphate D-mannose + [Protein]-L-serine <=> (Man)1 (Ser/Thr)1. Dolichyl phosphate D-mannose + [Protein]-L-serine <=> Dolichyl phosphate + G13027 (R07620, EC 2.4.1.109). Catalysed by dolichyl-phosphate-mannose-protein mannosyltransferase: POMT2 (140652887), POMT1 (140661143).
(2) (Man)1 (Ser/Thr)1 <=> (GlcNAc)1 (Man)1 (Ser/Thr)1. UDP-N-acetyl-D-glucosamine + G13027 <=> UDP + G13087 (R11407, EC 2.4.1.312). Catalysed by protein O-mannose beta-1,4-N-acetylglucosaminyltransferase: POMGNT2 (140648219).
(3) (GlcNAc)1 (Man)1 (Ser/Thr)1 <=> O-mannose core M3. G13087 + UDP-N-acetyl-D-galactosamine <=> O-mannose core M3 + UDP (R12292, EC 2.4.1.313). Catalysed by beta-1,3-N-acetylgalactosaminyltransferase 2: B3GALNT2 (140649347).
(4) O-mannose core M3 <=> Phospho-core M3. O-mannose core M3 + ATP <=> Phospho-core M3 + ADP (R12293, EC 2.7.1.183). Catalysed by glycoprotein-mannosyl O6-kinase: POMK (140652476).
(5) New starting compound: CTP + D-Ribitol 5-phosphate <=> CDP-ribitol. CTP + D-Ribitol 5-phosphate <=> Diphosphate + CDP-ribitol (R02921, EC 2.7.7.40). Catalysed by D-ribitol-5-phosphate cytidylyltransferase: CRPPA (140648346).
(6) CDP-ribitol + Phospho-core M3 <=> (GalNAc)1 (GlcNAc)1 (Man)1 (Rib-ol)1 (P)2 (Ser/Thr)1. Phospho-core M3 + CDP-ribitol <=> G13093 + CMP (R12294, EC 2.7.8.-). Catalysed by fukutin: FKTN (140650954).
(7) (GalNAc)1 (GlcNAc)1 (Man)1 (Rib-ol)1 (P)2 (Ser/Thr)1 <=> (GalNAc)1 (GlcNAc)1 (Man)1 (Rib-ol)2 (P)3 (Ser/Thr)1. G13093 + CDP-ribitol <=> G13094 + CMP (R12295, EC 2.7.8.-). Catalysed by fukutin-related protein: FKRP (140645461).
(8) (GalNAc)1 (GlcNAc)1 (Man)1 (Rib-ol)2 (P)3 (Ser/Thr)1 <=> (GalNAc)1 (GlcNAc)1 (Man)1 (Rib-ol)2 (Xyl)1 (P)3 (Ser/Thr)1. UDP-D-xylose + G13094 <=> UDP + G13095 (R12244, EC 2.4.2.61). Catalysed by alpha-dystroglycan beta1,4-xylosyltransferase: RXYLT1 (140652253).
(9) (GalNAc)1 (GlcNAc)1 (Man)1 (Rib-ol)2 (Xyl)1 (P)3 (Ser/Thr)1 <=> (GalNAc)1 (GlcA)1 (GlcNAc)1 (Man)1 (Rib-ol)2 (Xyl)1 (P)3 (Ser/Thr)1. G13095 + UDP-D-glucuronate <=> G13096 + UDP (R12296, EC 2.4.1.-). Catalysed by beta-1,4-glucuronyltransferase 1: B4GAT1 (140660569).
(10) (GalNAc)1 (GlcA)1 (GlcNAc)1 (Man)1 (Rib-ol)2 (Xyl)1 (P)3 (Ser/Thr)1 <=> (GalNAc)1 (GlcA)1 (GlcNAc)1 (Man)1 (Rib-ol)2 (Xyl)2 (P)3 (Ser/Thr)1. G13096 + UDP-D-xylose <=> G13097 + UDP (R12297, EC 2.4.2.-). Catalysed by glycosyltransferase-like protein LARGE: LARGE2 (140653725), LARGE1 (140655561).
(11) (GalNAc)1 (GlcA)1 (GlcNAc)1 (Man)1 (Rib-ol)2 (Xyl)2 (P)3 (Ser/Thr)1 <=> (GalNAc)1 (GlcA)2 (GlcNAc)1 (Man)1 (Rib-ol)2 (Xyl)2 (P)3 (Ser/Thr)1. G13097 + UDP-D-glucuronate <=> G13098 + UDP (R12298, EC 2.4.1.-). Catalysed by glycosyltransferase-like protein LARGE: LARGE2, LARGE1.

[Reaction sequence 10 (genes listed for only part of it)]
(1) 5-Phospho-alpha-D-ribose 1-diphosphate + L-Glutamine <=> 5-Phosphoribosylamine. 5-Phosphoribosylamine + Diphosphate + L-Glutamate <=> L-Glutamine + 5-Phospho-alpha-D-ribose 1-diphosphate + H2O (R01072, EC 2.4.2.14). Catalysed by amidophosphoribosyltransferase: PPAT (140652470).
(2) 5-Phosphoribosylamine <=> 5'-Phosphoribosylglycinamide. ATP + 5-Phosphoribosylamine + Glycine <=> ADP + Orthophosphate + 5'-Phosphoribosylglycinamide (R04144, EC 6.3.4.13). Catalysed by phosphoribosylamine--glycine ligase / phosphoribosylglycinamide formyltransferase / phosphoribosylformylglycinamidine cyclo-ligase: GART (140643660), 140647393.
(3) 5'-Phosphoribosylglycinamide <=> 5'-Phosphoribosyl-N-formylglycinamide. 10-Formyltetrahydrofolate + 5'-Phosphoribosylglycinamide <=> Tetrahydrofolate + 5'-Phosphoribosyl-N-formylglycinamide (R04325, EC 2.1.2.2). Catalysed by phosphoribosylamine--glycine ligase / phosphoribosylglycinamide formyltransferase / phosphoribosylformylglycinamidine cyclo-ligase: GART, 140647393.
(4) 5'-Phosphoribosyl-N-formylglycinamide <=> 2-(Formamido)-N1-(5'-phosphoribosyl)acetamidine. ATP + 5'-Phosphoribosyl-N-formylglycinamide + L-Glutamine + H2O <=> ADP + Orthophosphate + 2-(Formamido)-N1-(5'-phosphoribosyl)acetamidine + L-Glutamate (R04463, EC 6.3.5.3). Catalysed by phosphoribosylformylglycinamidine synthase: PFAS (140645241).
(5) 2-(Formamido)-N1-(5'-phosphoribosyl)acetamidine <=> Aminoimidazole ribotide. ATP + 2-(Formamido)-N1-(5'-phosphoribosyl)acetamidine <=> ADP + Orthophosphate + Aminoimidazole ribotide (R04208, EC 6.3.3.1). Catalysed by phosphoribosylamine--glycine ligase / phosphoribosylglycinamide formyltransferase / phosphoribosylformylglycinamidine cyclo-ligase: GART, 140647393.
(6) Aminoimidazole ribotide <=> 5-Carboxyamino-1-(5-phospho-D-ribosyl)imidazole. Reaction R07404.
(7) 5-Carboxyamino-1-(5-phospho-D-ribosyl)imidazole <=> 1-(5-Phospho-D-ribosyl)-5-amino-4-imidazolecarboxylate. Reaction R07405.
  Alternative to steps 6-7: Aminoimidazole ribotide <=> 1-(5-Phospho-D-ribosyl)-5-amino-4-imidazolecarboxylate. 1-(5-Phospho-D-ribosyl)-5-amino-4-imidazolecarboxylate <=> Aminoimidazole ribotide + CO2 (R04209, EC 4.1.1.21). Catalysed by phosphoribosylaminoimidazole carboxylase / phosphoribosylaminoimidazole-succinocarboxamide synthase: PAICS (140652469).
(8) 1-(5-Phospho-D-ribosyl)-5-amino-4-imidazolecarboxylate <=> 1-(5'-Phosphoribosyl)-5-amino-4-(N-succinocarboxamide)-imidazole. ATP + 1-(5-Phospho-D-ribosyl)-5-amino-4-imidazolecarboxylate + L-Aspartate <=> ADP + Orthophosphate + 1-(5'-Phosphoribosyl)-5-amino-4-(N-succinocarboxamide)-imidazole (R04591, EC 6.3.2.6). Catalysed by phosphoribosylaminoimidazole carboxylase / phosphoribosylaminoimidazole-succinocarboxamide synthase: PAICS.
(9) 1-(5'-Phosphoribosyl)-5-amino-4-(N-succinocarboxamide)-imidazole <=> 1-(5'-Phosphoribosyl)-5-amino-4-imidazolecarboxamide. 1-(5'-Phosphoribosyl)-5-amino-4-(N-succinocarboxamide)-imidazole <=> Fumarate + 1-(5'-Phosphoribosyl)-5-amino-4-imidazolecarboxamide (R04559, EC 4.3.2.2). Catalysed by adenylosuccinate lyase: ADSL (140654877).
(10) 1-(5'-Phosphoribosyl)-5-amino-4-imidazolecarboxamide <=> 1-(5'-Phosphoribosyl)-5-formamido-4-imidazolecarboxamide. 10-Formyltetrahydrofolate + 1-(5'-Phosphoribosyl)-5-amino-4-imidazolecarboxamide <=> Tetrahydrofolate + 1-(5'-Phosphoribosyl)-5-formamido-4-imidazolecarboxamide (R04560, EC 2.1.2.3). Catalysed by phosphoribosylaminoimidazolecarboxamide formyltransferase / IMP cyclohydrolase: ATIC (140657276).
(11) 1-(5'-Phosphoribosyl)-5-formamido-4-imidazolecarboxamide <=> IMP. IMP + H2O <=> 1-(5'-Phosphoribosyl)-5-formamido-4-imidazolecarboxamide (R01127, EC 3.5.4.10). Catalysed by phosphoribosylaminoimidazolecarboxamide formyltransferase / IMP cyclohydrolase: ATIC.

[Reaction sequence 11]
(1) L-Lysine <=> N6-(L-1,3-Dicarboxypropyl)-L-lysine. N6-(L-1,3-Dicarboxypropyl)-L-lysine + NADP+ + H2O <=> L-Lysine + 2-Oxoglutarate + NADPH + H+ (R00716, EC 1.5.1.8). Catalysed by alpha-aminoadipic semialdehyde synthase: AASS (140651547).
(2) N6-(L-1,3-Dicarboxypropyl)-L-lysine <=> L-2-Aminoadipate 6-semialdehyde. N6-(L-1,3-Dicarboxypropyl)-L-lysine + NAD+ + H2O <=> L-Glutamate + L-2-Aminoadipate 6-semialdehyde + NADH + H+ (R02313, EC 1.5.1.9). Catalysed by alpha-aminoadipic semialdehyde synthase: AASS.
(3) L-2-Aminoadipate 6-semialdehyde <=> L-2-Aminoadipate. L-2-Aminoadipate 6-semialdehyde + NAD+ + H2O <=> L-2-Aminoadipate + NADH + H+ (R03102, EC 1.2.1.31). Catalysed by aldehyde dehydrogenase family 7 member A1: ALDH7A1 (140651191). Alternatively: L-2-Aminoadipate 6-semialdehyde + NADP+ + H2O <=> L-2-Aminoadipate + NADPH + H+ (R03103, EC 1.2.1.31). Catalysed by aldehyde dehydrogenase family 7 member A1: ALDH7A1.
(4) L-2-Aminoadipate <=> 2-Oxoadipate. L-2-Aminoadipate + 2-Oxoglutarate <=> 2-Oxoadipate + L-Glutamate (R01939, EC 2.6.1.39). Catalysed by kynurenine/2-aminoadipate aminotransferase: AADAT (140652075).
(5) 2-Oxoadipate + Enzyme N6-(lipoyl)lysine => [Dihydrolipoyllysine-residue succinyltransferase] S-glutaryldihydrolipoyllysine. 2-Oxoadipate + Enzyme N6-(lipoyl)lysine <=> [Dihydrolipoyllysine-residue succinyltransferase] S-glutaryldihydrolipoyllysine + CO2 (R01940, EC 1.2.4.-). Catalysed by 2-oxoadipate dehydrogenase E1 component: DHTKD1 (140649936). Alternatively: 2-Oxoadipate + Thiamin diphosphate <=> 4-Carboxy-1-hydroxybutyryl-ThPP + CO2 (R13166, EC 1.2.4.-). Catalysed by 2-oxoadipate dehydrogenase E1 component: DHTKD1. Then: 4-Carboxy-1-hydroxybutyryl-ThPP + Enzyme N6-(lipoyl)lysine <=> [Dihydrolipoyllysine-residue succinyltransferase] S-glutaryldihydrolipoyllysine + Thiamin diphosphate (R13167, EC 1.2.4.-). Catalysed by 2-oxoadipate dehydrogenase E1 component: DHTKD1.
(6) [Dihydrolipoyllysine-residue succinyltransferase] S-glutaryldihydrolipoyllysine => Glutaryl-CoA. Glutaryl-CoA + Enzyme N6-(dihydrolipoyl)lysine <=> CoA + [Dihydrolipoyllysine-residue succinyltransferase] S-glutaryldihydrolipoyllysine (R02571, EC 2.3.1.61). Catalysed by 2-oxoglutarate dehydrogenase E2 component (dihydrolipoamide succinyltransferase): DLST.
  Alternative to steps 5-6: 2-Oxoadipate <=> Glutaryl-CoA. 2-Oxoadipate + CoA + NAD+ <=> Glutaryl-CoA + CO2 + NADH + H+ (R01933, EC 1.2.1.-). Catalysed by dihydrolipoyl dehydrogenase: DLD; 2-oxoglutarate dehydrogenase E2 component (dihydrolipoamide succinyltransferase): DLST; 2-oxoadipate dehydrogenase E1 component: DHTKD1.
(7) New starting compound: Enzyme N6-(dihydrolipoyl)lysine <=> Enzyme N6-(lipoyl)lysine. Reaction R07618 (DLD), as in step 6 of reaction sequence 6.
(8) From the product of step 6: Glutaryl-CoA <=> Crotonoyl-CoA. Glutaryl-CoA + Electron-transferring flavoprotein <=> Crotonoyl-CoA + Reduced electron-transferring flavoprotein + CO2 (R02488, EC 1.3.8.6). Catalysed by glutaryl-CoA dehydrogenase: GCDH (140645168).
(9) Crotonoyl-CoA <=> (S)-3-Hydroxybutanoyl-CoA. Reaction R03026 (ECHS1, EHHADH, HADHA), as in step 26 of reaction sequence 2.
(10) (S)-3-Hydroxybutanoyl-CoA <=> Acetoacetyl-CoA. Reaction R01975 (HADH, EHHADH), as in step 27 of reaction sequence 2.

[Reaction sequence 12 (genes listed for only part of it)]
(1) L-Methionine <=> S-Adenosyl-L-methionine. Orthophosphate + Diphosphate + S-Adenosyl-L-methionine <=> ATP + L-Methionine + H2O (R00177, EC 2.5.1.6). Catalysed by S-adenosylmethionine synthetase: MAT2A (140643795), 140650678, MAT1A (140656060), MAT2B (140656956).
(2) S-Adenosyl-L-methionine <=> S-Adenosylmethioninamine. S-Adenosyl-L-methionine + H+ <=> S-Adenosylmethioninamine + CO2 (R00178, EC 4.1.1.50). Catalysed by S-adenosylmethionine decarboxylase: AMD1 (140649039).
(3) S-Adenosylmethioninamine <=> 5'-Methylthioadenosine. S-Adenosylmethioninamine + Putrescine <=> 5'-Methylthioadenosine + Spermidine (R01920, EC 2.5.1.16). Catalysed by spermidine synthase: SRM (140661619).
(4) 5'-Methylthioadenosine <=> 5-Methylthio-D-ribose. Reaction R01401.
(5) 5-Methylthio-D-ribose <=> S-Methyl-5-thio-D-ribose 1-phosphate. Reaction R04143.
  Alternative to steps 4-5: 5'-Methylthioadenosine <=> S-Methyl-5-thio-D-ribose 1-phosphate. 5'-Methylthioadenosine + Orthophosphate <=> Adenine + S-Methyl-5-thio-D-ribose 1-phosphate (R01402, EC 2.4.2.28). Catalysed by 5'-methylthioadenosine phosphorylase: MTAP (140651253).
(6) S-Methyl-5-thio-D-ribose 1-phosphate <=> S-Methyl-5-thio-D-ribulose 1-phosphate (R04420, EC 5.3.1.23). Catalysed by methylthioribose-1-phosphate isomerase: MRI1 (140645192).
(7) S-Methyl-5-thio-D-ribulose 1-phosphate <=> 2,3-Diketo-5-methylthiopentyl-1-phosphate. S-Methyl-5-thio-D-ribulose 1-phosphate <=> 2,3-Diketo-5-methylthiopentyl-1-phosphate + H2O (R07392, EC 4.2.1.109). Catalysed by methylthioribulose-1-phosphate dehydratase: APIP (140652762).
(8) 2,3-Diketo-5-methylthiopentyl-1-phosphate <=> 2-Hydroxy-3-keto-5-methylthiopentenyl-1-phosphate. Reaction R07393.
(9) 2-Hydroxy-3-keto-5-methylthiopentenyl-1-phosphate <=> 1,2-Dihydroxy-5-(methylthio)pent-1-en-3-one. Reaction R07394.
  Alternative to steps 8-9: 2,3-Diketo-5-methylthiopentyl-1-phosphate <=> 1,2-Dihydroxy-5-(methylthio)pent-1-en-3-one. 2,3-Diketo-5-methylthiopentyl-1-phosphate + H2O <=> 1,2-Dihydroxy-5-(methylthio)pent-1-en-3-one + Orthophosphate (R07395, EC 3.1.3.77). Catalysed by enolase-phosphatase E1: ENOPH1 (140651614).
(10) 1,2-Dihydroxy-5-(methylthio)pent-1-en-3-one <=> 4-Methylthio-2-oxobutanoic acid. 1,2-Dihydroxy-5-(methylthio)pent-1-en-3-one + Oxygen <=> 4-Methylthio-2-oxobutanoic acid + Formate (R07364, EC 1.13.11.54). Catalysed by 1,2-dihydroxy-3-keto-5-methylthiopentene dioxygenase: ADI1 (140648803).
(11) 4-Methylthio-2-oxobutanoic acid <=> L-Methionine. 4-Methylthio-2-oxobutanoic acid + L-Glutamate <=> L-Methionine + 2-Oxoglutarate (R07396, EC 2.6.1.5). Catalysed by tyrosine aminotransferase: 140656927.

[Reaction sequence 13]
(1) L-Leucine <=> 4-Methyl-2-oxopentanoate. L-Leucine + 2-Oxoglutarate <=> 4-Methyl-2-oxopentanoate + L-Glutamate (R01090, EC 2.6.1.42). Catalysed by branched-chain amino acid aminotransferase: 140644695, BCAT1 (140657521).
(2) 4-Methyl-2-oxopentanoate + Enzyme N6-(lipoyl)lysine => [Dihydrolipoyllysine-residue (2-methylpropanoyl)transferase] S-(3-methylbutanoyl)dihydrolipoyllysine. 4-Methyl-2-oxopentanoate + Thiamin diphosphate <=> 3-Methyl-1-hydroxybutyl-ThPP + CO2 (R07601, EC 1.2.4.4). Catalysed by 2-oxoisovalerate dehydrogenase E1 component subunit alpha: BCKDHA (140645471); 2-oxoisovalerate dehydrogenase E1 component subunit beta: BCKDHB (140648896). Then: 3-Methyl-1-hydroxybutyl-ThPP + Enzyme N6-(lipoyl)lysine <=> [Dihydrolipoyllysine-residue (2-methylpropanoyl)transferase] S-(3-methylbutanoyl)dihydrolipoyllysine + Thiamin diphosphate (R07602, EC 1.2.4.4). Catalysed by 2-oxoisovalerate dehydrogenase E1 component subunit alpha: BCKDHA; 2-oxoisovalerate dehydrogenase E1 component subunit beta: BCKDHB.
(3) [Dihydrolipoyllysine-residue (2-methylpropanoyl)transferase] S-(3-methylbutanoyl)dihydrolipoyllysine <=> 3-Methylbutanoyl-CoA + Enzyme N6-(dihydrolipoyl)lysine. 3-Methylbutanoyl-CoA + Enzyme N6-(dihydrolipoyl)lysine <=> CoA + [Dihydrolipoyllysine-residue (2-methylpropanoyl)transferase] S-(3-methylbutanoyl)dihydrolipoyllysine (R04097, EC 2.3.1.168). Catalysed by 2-oxoisovalerate dehydrogenase E2 component (dihydrolipoyl transacylase): DBT (140654453).
(4) Enzyme N6-(dihydrolipoyl)lysine <=> Enzyme N6-(lipoyl)lysine. Reaction R07618 (DLD), as in step 6 of reaction sequence 6.
(5) From the product of step 3: 3-Methylbutanoyl-CoA <=> 3-Methylcrotonyl-CoA. 3-Methylbutanoyl-CoA + FAD <=> 3-Methylcrotonyl-CoA + FADH2 (R04095, EC 1.3.8.7). Catalysed by acyl-CoA dehydrogenase: 140645001.
(6) 3-Methylcrotonyl-CoA <=> 3-Methylglutaconyl-CoA. ATP + 3-Methylcrotonyl-CoA + HCO3- <=> ADP + Orthophosphate + 3-Methylglutaconyl-CoA (R04138, EC 6.4.1.4). Catalysed by 3-methylcrotonyl-CoA carboxylase alpha subunit: MCCC1 (140654550); 3-methylcrotonyl-CoA carboxylase beta subunit: MCCC2 (140651252), 140654615.
(7) 3-Methylglutaconyl-CoA <=> (S)-3-Hydroxy-3-methylglutaryl-CoA. (S)-3-Hydroxy-3-methylglutaryl-CoA <=> 3-Methylglutaconyl-CoA + H2O (R02085, EC 4.2.1.18). Catalysed by methylglutaconyl-CoA hydratase: AUH (140650924).
(8) (S)-3-Hydroxy-3-methylglutaryl-CoA <=> Acetoacetate. (S)-3-Hydroxy-3-methylglutaryl-CoA <=> Acetyl-CoA + Acetoacetate (R01360, EC 4.1.3.4). Catalysed by hydroxymethylglutaryl-CoA lyase: HMGCLL1 (140648837), HMGCL (140662012).

[Reaction sequence 14]
(1) (GlcNAc)3 (Man)5 (Asn)1 <=> (GlcNAc)3 (Man)3 (Asn)1. G00013 + 2 H2O <=> G00014 + 2 alpha-D-Mannose (R05984, EC 3.2.1.114). Catalysed by alpha-mannosidase II: MAN2A1 (140651131), MAN2A2 (140655804).
(2) (GlcNAc)3 (Man)3 (Asn)1 <=> (GlcNAc)4 (Man)3 (Asn)1. UDP-N-acetyl-D-glucosamine + G00014 <=> UDP + G00015 (R05985, EC 2.4.1.143). Catalysed by alpha-1,6-mannosyl-glycoprotein beta-1,2-N-acetylglucosaminyltransferase: MGAT2 (140653443).
(3) (GlcNAc)4 (Man)3 (Asn)1 <=> (GlcNAc)5 (Man)3 (Asn)1. UDP-N-acetyl-D-glucosamine + G00015 <=> UDP + G00019 (R05986, EC 2.4.1.144). Catalysed by beta-1,4-mannosyl-glycoprotein beta-1,4-N-acetylglucosaminyltransferase: MGAT3 (140654919).
(4) From the product of step 2: (GlcNAc)4 (Man)3 (Asn)1 <=> (GlcNAc)5 (Man)3 (Asn)1. UDP-N-acetyl-D-glucosamine + G00015 <=> UDP + G00020 (R05987, EC 2.4.1.145). Catalysed by alpha-1,3-mannosylglycoprotein beta-1,4-N-acetylglucosaminyltransferase A/B: MGAT4A (140646157), MGAT4D (140652350), MGAT4B (140656722).
(5) (GlcNAc)5 (Man)3 (Asn)1 <=> (GlcNAc)6 (Man)3 (Asn)1. UDP-N-acetyl-D-glucosamine + G00020 <=> UDP + G00021 (R05991, EC 2.4.1.155). Catalysed by alpha-1,3(6)-mannosylglycoprotein beta-1,6-N-acetyl-glucosaminyltransferase: MGAT5 (140657223); mannosyl alpha-1,6-glycoprotein beta-1,6-N-acetyl-glucosaminyltransferase, isozyme B: MGAT5B (140660341).
(6) (GlcNAc)6 (Man)3 (Asn)1 <=> (GlcNAc)7 (Man)3 (Asn)1. UDP-N-acetyl-D-glucosamine + G00021 <=> UDP + G00022 (R05992, EC 2.4.1.201). Catalysed by alpha-1,3-mannosylglycoprotein beta-1,4-N-acetylglucosaminyltransferase C: 140643115, MGAT4C (140660749).
(7) From the product of step 2: (GlcNAc)4 (Man)3 (Asn)1 <=> Core fucose. GDP-L-fucose + G00015 <=> GDP + Core fucose (R05988, EC 2.4.1.68). Catalysed by glycoprotein 6-alpha-L-fucosyltransferase: FUT8 (140653259).
(8) Core fucose <=> (Gal)2 (GlcNAc)4 (LFuc)1 (Man)3 (Asn)1. 2 UDP-D-galactose + Core fucose <=> 2 UDP + G00017 (R05989, EC 2.4.1.38). Catalysed by beta-1,4-galactosyltransferase 1: B4GALT1 (140651277); beta-1,4-galactosyltransferase 2: B4GALT2 (140654988); beta-1,4-galactosyltransferase 3: B4GALT3 (140644172), 140660757.
(9) (Gal)2 (GlcNAc)4 (LFuc)1 (Man)3 (Asn)1 <=> DS 3. 2 CMP-N-acetylneuraminate + G00017 <=> 2 CMP + DS 3 (R05990, EC 2.4.3.1). Catalysed by beta-galactoside alpha-2,6-sialyltransferase (sialyltransferase 1): ST6GAL1 (140654743).

[Reaction sequence 15]
(1) AMP <=> IMP. AMP + H2O <=> IMP + Ammonia (R00181, EC 3.5.4.6). Catalysed by AMP deaminase: AMPD2 (140643239), AMPD1 (140643360), AMPD3 (140653553).
(2) IMP <=> Inosine. IMP + H2O <=> Inosine + Orthophosphate (R01126, EC 3.1.3.5). Catalysed by 5'-nucleotidase: 140643944, NT5C1B (140650340), 140653440, NT5C2 (140655537), NT5M (140658808), NT5C (140660339), NT5C1A (140662058); 5'-nucleotidase: NT5E (140648925).
(3) From the substrate of step 1: AMP <=> Adenosine. AMP + H2O <=> Adenosine + Orthophosphate (R00183, EC 3.1.3.5). Catalysed by 5'-nucleotidase: 140643944, NT5C1B, 140653440, NT5C2, NT5M, NT5C, NT5C1A; 5'-nucleotidase: NT5E.
(4) Adenosine <=> Inosine. Adenosine + H2O <=> Inosine + Ammonia (R01560, EC 3.5.4.4). Catalysed by adenosine deaminase: ADA (140659463); adenosine deaminase CECR1: ADA2 (140657199).
(5) Inosine <=> Hypoxanthine. Inosine + Orthophosphate <=> Hypoxanthine + alpha-D-Ribose 1-phosphate (R01863, EC 2.4.2.1). Catalysed by purine-nucleoside phosphorylase: PNP (140645808), 140656972.

The pathway described above: Metabolic pathways - Ciconia boyciana (Oriental stork)
KEGG pathway cboy01100
